Pyruvate metabolism - Delftia sp. UGAL515B_04
KEGG pathway delu00620
Organism: Delftia sp. UGAL515B_04 (Prokaryotes > Bacteria > Betaproteobacteria > Delftia)
Derived from the reference map by orthology, which does not show that the pathway is active here.
Only part of this genome's gene assignments is listed here.
Class: Metabolism > Carbohydrate metabolism

Pyruvate oxidation, pyruvate => acetyl-CoA (module M00307, complete in this genome):
1) Pyruvate + Thiamin diphosphate => 2-(alpha-Hydroxyethyl)thiamine diphosphate. Pyruvate + Thiamin diphosphate <=> 2-(alpha-Hydroxyethyl)thiamine diphosphate + CO2 (R00014, EC 1.2.4.1). Catalysed by pyruvate dehydrogenase E1 component: aceE (OK021_19440).
2) 2-(alpha-Hydroxyethyl)thiamine diphosphate + Enzyme N6-(lipoyl)lysine <=> [Dihydrolipoyllysine-residue acetyltransferase] S-acetyldihydrolipoyllysine + Thiamin diphosphate (R03270, EC 1.2.4.1). Catalysed by pyruvate dehydrogenase E1 component: aceE.
3) [Dihydrolipoyllysine-residue acetyltransferase] S-acetyldihydrolipoyllysine <=> Acetyl-CoA + Enzyme N6-(dihydrolipoyl)lysine. Acetyl-CoA + Enzyme N6-(dihydrolipoyl)lysine <=> CoA + [Dihydrolipoyllysine-residue acetyltransferase] S-acetyldihydrolipoyllysine (R02569, EC 2.3.1.12). Catalysed by pyruvate dehydrogenase E2 component (dihydrolipoyllysine-residue acetyltransferase): aceF (OK021_19445).
- Alternative to steps 1-3: Pyruvate => Acetyl-CoA. Pyruvate + CoA + NAD+ <=> Acetyl-CoA + CO2 + NADH + H+ (R00209, EC 1.2.1.104). Catalysed by pyruvate dehydrogenase E1 component: aceE; dihydrolipoyl dehydrogenase: lpdA (OK021_19450), lpdA (OK021_21635); pyruvate dehydrogenase E2 component (dihydrolipoyllysine-residue acetyltransferase): aceF.
4) Enzyme N6-(dihydrolipoyl)lysine <=> Enzyme N6-(lipoyl)lysine. Enzyme N6-(dihydrolipoyl)lysine + NAD+ <=> Enzyme N6-(lipoyl)lysine + NADH + H+ (R07618, EC 1.8.1.4). Catalysed by dihydrolipoyl dehydrogenase: lpdA.

Further reactions:
- Phosphoenolpyruvate => Oxaloacetate. Orthophosphate + Oxaloacetate <=> H2O + Phosphoenolpyruvate + CO2 (R00345, EC 4.1.1.31). Catalysed by phosphoenolpyruvate carboxylase: ppc (OK021_27430).
- Phosphoenolpyruvate => Pyruvate. ATP + Pyruvate <=> ADP + Phosphoenolpyruvate (R00200, EC 2.7.1.40). Catalysed by pyruvate kinase: pyk (OK021_03855).
- Acetate <=> Acetyl adenylate. ATP + Acetate <=> Diphosphate + Acetyl adenylate (R00316, EC 6.2.1.1). Catalysed by acetyl-CoA synthetase: acs (OK021_25295).
- Acetyl adenylate <=> Acetyl-CoA. Acetyl adenylate + CoA <=> AMP + Acetyl-CoA (R00236, EC 6.2.1.1). Catalysed by acetyl-CoA synthetase: acs.
- Acetyl-CoA => Malonyl-CoA. ATP + Acetyl-CoA + HCO3- <=> ADP + Orthophosphate + Malonyl-CoA (R00742, EC 6.4.1.2). Catalysed by acetyl-CoA carboxylase, biotin carboxylase subunit: accC (OK021_00695); acetyl-CoA carboxylase carboxyl transferase subunit beta: accD (OK021_13180).
- Pyruvate <=> (R)-Lactate. (R)-Lactate + Quinone <=> Pyruvate + Hydroquinone (R11591, EC 1.1.5.12). Catalysed by D-lactate dehydrogenase (quinone): dld (OK021_22680).
- (R)-Lactate <=> Pyruvate. (R)-Lactate + NAD+ <=> Pyruvate + NADH + H+ (R00704, EC 1.1.1.28). Catalysed by D-lactate dehydrogenase (quinone): dld.
- Phosphoenolpyruvate => Pyruvate. Nucleoside triphosphate + Pyruvate <=> NDP + Phosphoenolpyruvate (R02320, EC 2.7.1.40). Catalysed by pyruvate kinase: pyk.
- (S)-Lactate => Pyruvate. (S)-Lactate + 2 Ferricytochrome c <=> Pyruvate + 2 Ferrocytochrome c + 2 H+ (R00196, EC 1.1.2.3). Catalysed by L-lactate dehydrogenase (cytochrome): lldD (OK021_22685).
- Methylglyoxal => Pyruvate. Methylglyoxal + NAD+ + H2O <=> Pyruvate + NADH + H+ (R00203, EC 1.2.1.22). Catalysed by lactaldehyde dehydrogenase / glycolaldehyde dehydrogenase: aldA (OK021_07350).
- (S)-Lactaldehyde => (S)-Lactate. (S)-Lactaldehyde + NAD+ + H2O <=> (S)-Lactate + NADH + H+ (R01446, EC 1.2.1.22). Catalysed by lactaldehyde dehydrogenase / glycolaldehyde dehydrogenase: aldA.

Other genes on the map:
- OK021_16055: D-glycerate dehydrogenase [K00090; EC 1.1.1.79, 1.1.1.81, 1.1.1.215]

Modules complete in this genome:
- Pyruvate oxidation, pyruvate => acetyl-CoA (M00307)
